One subsystem of Path2Models BMID000000141119, a genome-scale metabolic model of Geobacillus sp. (strain Y412MC52): 10 reactions and 31 genes.
The model assigns no subsystems; reactions are grouped by the KEGG pathway of their KEGG reaction, so a group may be only a fragment of its pathway. Arrows are two-way because the pipeline did not curate directions.

1. (S)-3-Hydroxybutanoyl-CoA hydro-lyase, EC 4.2.1.-, 4.2.1.116, 4.2.1.17, 4.2.1.55
   H2O + crotonoyl-CoA(4-) <=> (S)-3-hydroxybutanoyl-CoA(4-)  (intracellular)
   Genes: GYMC52_1994 or GYMC52_2723 or GYMC52_1408 or MetaCyc_GH52_1081_MONOMER or MetaCyc_GH52_1484_MONOMER or MetaCyc_GH52_1647_MONOMER or MetaCyc_GH52_1727_MONOMER or MetaCyc_GH52_1969_MONOMER or MetaCyc_GH52_2047_MONOMER or MetaCyc_GH52_2082_MONOMER or MetaCyc_GH52_2083_MONOMER or MetaCyc_GH52_2817_MONOMER or MetaCyc_GH52_2909_MONOMER
   KEGG R03026

2. (S)-3-Hydroxybutanoyl-CoA:NAD+ oxidoreductase, EC 1.1.1.157, 1.1.1.211, 1.1.1.35
   H(+) + NADH(2-) + acetoacetyl-CoA(4-) <=> (S)-3-hydroxybutanoyl-CoA(4-) + NAD(+)  (intracellular)
   Genes: GYMC52_3113 or GYMC52_1234 or GYMC52_1407 or GYMC52_1991 or GYMC52_3484
   KEGG R01975

3. 4-Trimethylammoniobutanal:NAD+ 1-oxidoreductase, EC 1.2.1.3, 1.2.1.47
   H2O + NAD(+) + 4-trimethylammoniobutanal <=> 2 H(+) + NADH(2-) + 4-(trimethylammonio)butanoate  (intracellular)
   Genes: GYMC52_0375 or GYMC52_1435 or GYMC52_3326
   KEGG R03283

4. Butanoyl-CoA:(acceptor) 2,3-oxidoreductase, EC 1.3.1.44, 1.3.8.1, 1.3.99.2
   H(+) + NADH(2-) + crotonoyl-CoA(4-) <=> butanoyl-CoA + NAD(+)  (intracellular)
   Genes: GYMC52_0928 or GYMC52_2816
   KEGG R01171

5. N6-(L-1,3-Dicarboxypropyl)-L-lysine:NAD+ oxidoreductase, EC 1.5.1.9
   H2O + L-saccharopine + NAD(+) <=> H(+) + NADH(2-) + allysine zwitterion + L-glutamate  (intracellular)
   Genes: MetaCyc_GH52_426_MONOMER
   KEGG R02313

6. Acetyl-CoA:acetyl-CoA C-acetyltransferase, EC 2.3.1.16, 2.3.1.9
   CoA + acetoacetyl-CoA(4-) <=> 2 acetyl-CoA(4-)  (intracellular)
   Genes: GYMC52_1412 or GYMC52_1626 or GYMC52_3485
   KEGG R00238

7. D-Lysine:2-oxocarboxylate aminotransferase, EC 2.6.1.21
   a 2-oxocarboxylate + D-lysinium(1+) <=> a D-amino acid + 6-amino-2-oxohexanoic acid zwitterion  (intracellular)
   Genes: GYMC52_0599
   KEGG R02851

8. 2-Oxoadipate:lipoamde 2-oxidoreductase(decarboxylating and acceptor-succinylating), EC 1.2.4.2
   2 H(+) + 2-oxoadipate(2-) + Enzyme N6-(lipoyl)lysine <=> CO(2) + [Dihydrolipoyllysine-residue succinyltransferase] S-glutaryldihydrolipoyllysine  (intracellular)
   Genes: GYMC52_0923
   KEGG R01940

9. Glutaryl-CoA:dihydrolipoamide S-succinyltransferase, EC 2.3.1.61
   dihydrolipoylprotein + glutaryl-CoA(5-) <=> CoA + [Dihydrolipoyllysine-residue succinyltransferase] S-glutaryldihydrolipoyllysine  (intracellular)
   Genes: GYMC52_0924
   KEGG R02571

10. L-lysine carboxy-lyase (cadaverine-forming), EC 4.1.1.18
   H(+) + L-lysinium(1+) <=> CO(2) + cadaverine  (intracellular)
   Genes: GYMC52_0965
   KEGG R00462

Genes: GYMC52_3113, GYMC52_1234, GYMC52_1407, GYMC52_1991, GYMC52_3484, GYMC52_1994, GYMC52_2723, GYMC52_1408, MetaCyc_GH52_1081_MONOMER, MetaCyc_GH52_1484_MONOMER, MetaCyc_GH52_1647_MONOMER, MetaCyc_GH52_1727_MONOMER, MetaCyc_GH52_1969_MONOMER, MetaCyc_GH52_2047_MONOMER, MetaCyc_GH52_2082_MONOMER, MetaCyc_GH52_2083_MONOMER, MetaCyc_GH52_2817_MONOMER, MetaCyc_GH52_2909_MONOMER, GYMC52_1412, GYMC52_1626, GYMC52_3485, GYMC52_0599, GYMC52_0923, GYMC52_0965, GYMC52_0375, GYMC52_1435, GYMC52_3326, GYMC52_0924, GYMC52_0928, GYMC52_2816, MetaCyc_GH52_426_MONOMER

Subsystem: Lysine degradation